One subsystem of Path2Models BMID000000142796, a genome-scale metabolic model of Campylobacter jejuni subsp. jejuni NCTC 11168-BN148: 6 reactions and 6 genes.
The model assigns no subsystems; reactions are grouped by the KEGG pathway of their KEGG reaction, so a group may be only a fragment of its pathway. Arrows are two-way because the pipeline did not curate directions.

1. UDP-N-acetylmuramoyl-L-alanine:D-glutamate ligase(ADP-forming), EC 6.3.2.9
   H(+) + ADP + phosphate + UDP-N-acetylmuramoyl-L-alanyl-D-glutamate(4-) <=> UDP-N-acetylmuramoyl-L-alaninate(3-) + ATP + D-glutamate  (intracellular)
   Genes: BN148_0432c

2. glutamate racemase, EC 5.1.1.3
   L-glutamate <=> D-glutamate  (intracellular)
   Genes: BN148_1652c

3. UDP-N-acetylmuramate:L-alanine ligase (ADP-forming), EC 6.3.2.8
   H(+) + UDP-N-acetylmuramoyl-L-alaninate(3-) + ADP + phosphate <=> ATP + L-alanine zwitterion + UDP-N-acetyl-alpha-D-muramate  (intracellular)
   Genes: BN148_1054c

4. L-Glutamine amidohydrolase, EC 1.4.1.13, 1.4.7.1, 3.5.1.2, 3.5.1.38, 4.3.3.6, 6.3.5.4, 6.3.5.5
   H2O + L-glutamine zwitterion <=> NH4(+) + L-glutamate  (intracellular)
   Genes: BN148_0699c

5. L-glutamate:NAD+ oxidoreductase (deaminating), EC 1.4.1.2, 1.4.1.3, 1.4.1.4
   H2O + NAD(+) + L-glutamate <=> H(+) + NADH(2-) + NH4(+) + 2-oxoglutarate  (intracellular)
   Genes: BN148_0009 or BN148_0762c

6. L-Glutamate:NADP+ oxidoreductase (deaminating), EC 1.4.1.13, 1.4.1.2, 1.4.1.3, 1.4.1.4
   H2O + NADP(+) + L-glutamate <=> H(+) + NH4(+) + 2-oxoglutarate + NADPH  (intracellular)
   Genes: BN148_0009 or BN148_0762c

Subsystem: D-Glutamine and D-glutamate metabolism